Fructose and mannose metabolism in Maricaulis maris (strain MCS10)
Subsystem of Path2Models BMID000000141864, a genome-scale metabolic model of Maricaulis maris (strain MCS10). It holds 14 reactions and 14 genes.
The model assigns no subsystems; reactions are grouped by the KEGG pathway of their KEGG reaction, so a group may be only a fragment of its pathway. Arrows are two-way because the pipeline did not curate directions.

reaction | equation | compartment | EC | gene rule | PMID
D-fructose-1,6-bisphosphate D-glyceraldehyde-3-phosphate-lyase (glycerone-phosphate-forming) | D-fructofuranose 1,6-bisphosphate(4-) <-> D-glyceraldehyde 3-phosphate + glycerone phosphate | intracellular | 4.1.2.13 | Mmar10_2595 or MetaCyc_GHNB_2647_MONOMER | -
D-glyceraldehyde-3-phosphate aldose-ketose-isomerase | glycerone phosphate <-> D-glyceraldehyde 3-phosphate | intracellular | 5.3.1.1 | Mmar10_1405 or MetaCyc_GHNB_1432_MONOMER | -
D-Fructose 1-phosphate D-glyceraldehyde-3-phosphate-lyase | D-glyceraldehyde + glycerone phosphate <-> D-fructofuranose 1-phosphate(2-) | intracellular | 4.1.2.13 | Mmar10_2595 or MetaCyc_GHNB_2647_MONOMER | -
D-Fructose-1,6-bisphosphate 1-phosphohydrolase | H2O + D-fructofuranose 1,6-bisphosphate(4-) <-> beta-D-fructofuranose 6-phosphate(2-) + phosphate | intracellular | 3.1.3.11 | Mmar10_1507 or MetaCyc_GHNB_1538_MONOMER | -
D-mannose-6-phosphate aldose-ketose-isomerase | beta-D-fructofuranose 6-phosphate(2-) <-> D-mannopyranose 6-phosphate(2-) | intracellular | 5.3.1.8 | Mmar10_2432 or MetaCyc_GHNB_2483_MONOMER | -
Protein-N(pai)-phosphohistidine:sugar N(pai)-phosphotransferase | 2 H(+) + D-mannopyranose 6-phosphate(2-) + Protein histidine <-> D-mannopyranose + Protein N(pi)-phospho-L-histidine | intracellular | 2.7.1.69 | Mmar10_0076 | -
ATP:D-mannose 6-phosphotransferase | H(+) + D-mannopyranose 6-phosphate(2-) + ADP <-> D-mannopyranose + ATP | intracellular | 2.7.1.1, 2.7.1.7 | Mmar10_0076 | -
D-mannose 6-phosphate 1,6-phosphomutase | alpha-D-mannose 1-phosphate(2-) <-> D-mannopyranose 6-phosphate(2-) | intracellular | 5.4.2.8 | Mmar10_2488 or MetaCyc_GHNB_2541_MONOMER | -
ATP:D-fructose-6-phosphate 1-phosphotransferase | H(+) + D-fructofuranose 1,6-bisphosphate(4-) + ADP <-> ATP + beta-D-fructofuranose 6-phosphate(2-) | intracellular | 2.7.1.11 | Mmar10_1507 | -
diphosphate:D-fructose-6-phosphate 1-phosphotransferase | H(+) + D-fructofuranose 1,6-bisphosphate(4-) + phosphate <-> diphosphate(3-) + beta-D-fructofuranose 6-phosphate(2-) | intracellular | 2.7.1.90 | Mmar10_1507 | -
GTP:alpha-D-mannose-1-phosphate guanylyltransferase | H(+) + GTP + alpha-D-mannose 1-phosphate(2-) <-> diphosphate(3-) + GDP-alpha-D-mannose | intracellular | 2.7.7.13 | Mmar10_2434 or MetaCyc_GHNB_2485_MONOMER | -
GDP:D-mannose-1-phosphate guanylyltransferase | H(+) + GDP-alpha-D-mannose + phosphate <-> H(+) + GDP(2-) + alpha-D-mannose 1-phosphate(2-) | intracellular | 2.7.7.22 | Mmar10_2434 or MetaCyc_GHNB_2485_MONOMER | -
R02438 | L-rhamnofuranose <-> L-rhamnopyranose | intracellular | - | - | -
Poly(beta-D-1,4-mannuronide) lyase | alginate <-> alginate | intracellular | 4.2.2.11, 4.2.2.3 | Mmar10_0255 | -

Genes: Mmar10_2595, MetaCyc_GHNB_2647_MONOMER, Mmar10_1405, MetaCyc_GHNB_1432_MONOMER, Mmar10_1507, MetaCyc_GHNB_1538_MONOMER, Mmar10_0076, Mmar10_2432, MetaCyc_GHNB_2483_MONOMER, Mmar10_2488, MetaCyc_GHNB_2541_MONOMER, Mmar10_2434, MetaCyc_GHNB_2485_MONOMER, Mmar10_0255